Path2Models BMID000000141672: Tyrosine metabolism
Organism: Buchnera aphidicola subsp. Acyrthosiphon pisum (strain APS)
3 reactions and 1 gene.
The model assigns no subsystems; reactions are grouped by the KEGG pathway of their KEGG reaction, so a group may be only a fragment of its pathway. Arrows are two-way because the pipeline did not curate directions.

1. L-tyrosine:2-oxoglutarate aminotransferase (MNXR32524_i), EC 2.6.1.1, 2.6.1.5, 2.6.1.57, 2.6.1.9
   2-oxoglutarate + L-tyrosine zwitterion <=> 3-(4-hydroxyphenyl)pyruvate + L-glutamate  (intracellular)
   Genes: BU101

2. L-Tyrosine:oxygen oxidoreductase (deaminating) (MNXR14134_i), EC 1.4.3.2
   H(+) + H2O + dioxygen + L-tyrosine zwitterion <=> H(+) + NH4(+) + 3-(4-hydroxyphenyl)pyruvate + hydrogen peroxide  (intracellular)
   Genes: BU101

3. L-tyrosine:pyruvate aminotransferase (MNXR18726_i), EC 2.6.1.58
   pyruvate + L-tyrosine zwitterion <=> 3-(4-hydroxyphenyl)pyruvate + L-alanine zwitterion  (intracellular)
   Genes: BU101